Pantothenate and CoA biosynthesis in Corynebacterium jeikeium K411
Subsystem of 306537.10 (emmamglass/PATHGENN), a genome-scale metabolic model of Corynebacterium jeikeium K411. It holds 11 reactions and 9 genes.
The model file names no subsystems; reactions are grouped by the subsystem or pathway that their identifiers have in BiGG, VMH, KEGG or MetaCyc, so a group may be only a fragment of its pathway.
Identifiers like cjk:jk1299 are KEGG genes, often of other species, which seem to stand in for this genome's matching genes.

1. Acetolactate Synthase, EC 2.2.1.6
   2 Pyruvate + H+ => ALCTT + CO2  (cytosol)
   Genes: cjk:jk1299 or cjk:jk1300

2. 2,3-Dihydroxy-3-Methylbutanoate:Nadp+ Oxidoreductase (Isomerizing), EC 1.1.1.86
   NADPH + H+ + ALCTT <=> 2,3-Dihydroxy-isovalerate + NADP  (cytosol)
   Genes: cjk:jk1298

3. 2,3-Dihydroxy-3-methylbutanoate hydro-lyase, EC 4.2.1.9
   2,3-Dihydroxy-isovalerate => H2O + 3-Methyl-2-oxobutanoate  (cytosol)
   Genes: cjk:jk1303

4. 3-CH3-2-OXOBUTANOATE-OH-CH3-XFER-RXN, EC 2.1.2.11
   5-10-Methylenetetrahydrofolate + H2O + 3-Methyl-2-oxobutanoate <=> 2-Dehydropantoate + Tetrahydrofolate  (cytosol)
   Genes: cjk:jk0674

5. ATP:pantothenate 4'-phosphotransferase, EC 2.7.1.33, 2.7.1.34
   Pantetheine + ATP <=> Phosphopantetheine + ADP + H+  (cytosol)
   Genes: cjk:jk1466

6. Pantetheine-Phosphate Adenylyltransferase, EC 2.7.7.3
   ATP + Phosphopantetheine => PPi + Dephospho-CoA  (cytosol)
   Genes: cjk:jk1209

7. Dephospho-Coa Kinase, EC 2.7.1.24
   ATP + Dephospho-CoA => ADP + CoA + H+  (cytosol)
   Genes: cjk:jk0825

8. ATP:pantothenate 4'-phosphotransferase, EC 2.7.1.33
   PAN + ATP <=> ADP + H+ + 4-phosphopantothenate  (cytosol)
   Genes: cjk:jk1466

9. (R)-4'-Phosphopantothenate:L-Cysteine Ligase, EC 6.3.2.5
   4-phosphopantothenate + CTP + L-Cysteine => PPi + CMP + 2 H+ + (R)-4'-Phosphopantothenoyl-L-cysteine  (cytosol)
   Genes: cjk:jk1017

10. N-[(R)-4'-Phosphopantothenoyl]-L-cysteine carboxy-lyase, EC 4.1.1.36
   (R)-4'-Phosphopantothenoyl-L-cysteine + H+ => Phosphopantetheine + CO2  (cytosol)
   Genes: cjk:jk1017

11. ATP:pantothenate 4'-phosphotransferase, EC 2.7.1.33
   N-Pantothenoylcysteine + ATP <=> ADP + H+ + (R)-4'-Phosphopantothenoyl-L-cysteine  (cytosol)
   Genes: cjk:jk1466

Genes: cjk:jk1299, cjk:jk1300, cjk:jk0674, cjk:jk1298, cjk:jk1017, cjk:jk0825, cjk:jk1209, cjk:jk1466, cjk:jk1303